1263835.4 (emmamglass/PATHGENN): Reactions with no subsystem
Organism: Mycoplasmoides pneumoniae MAC
61 reactions and 20 genes.
The model names genes by KEGG entries, such as mpn:MPN114. These are probably homologs, not this organism's own genes.

1. Carnitine O-Acetyltransferase (rxn19260_c), EC 2.3.1.7
   Acetyl-CoA + Carnitine <=> CoA + O-Acetylcarnitine  (cytosol)
   Genes: mpn:MPN114

2. 3'(2'),5'-BISPHOSPHATE-NUCLEOTIDASE-RXN (rxn32810_c), EC 3.1.3.7
   Adenosine 3-5-bisphosphate + H2O => AMP + Phosphate  (cytosol)
   Genes: mpn:MPN549 or mpn:MPN140 or dat:HRM2_10850

3. ATP:adenylylsulfate 3'-phosphotransferase (rxn03372_c), EC 2.7.1.25
   Adenylylselenate + ATP <=> 3'-Phosphoadenylylselenate + ADP + H+  (cytosol)
   Genes: ppse:BN5_3491 or noa:BKM31_10935 or alus:STSP2_01044 or bsym:CIT39_26695

4. glutathione-disulfide reductase (rxn34789_c), EC 1.8.1.7
   NADH + H+ + Oxidized glutathione <=> NAD + 2 GSH  (cytosol)
   Genes: cat:CA2559_02575

5. NADH:(quinone-acceptor) oxidoreductase (rxn06429_c), EC 1.6.5.2
   Vitamin K + NADH + H+ <=> Reduced Vitamin K + NAD  (cytosol)
   Genes: smd:Smed_3499

6. [enzyme]-S-sulfanylcysteine:tRNA-uridine sulfurtransferase(ATP-hydrolysing) (rxn14132_c), EC 2.8.1.4
   tRNA uridine + C15812 + ATP <=> tRNA containing s2U + C15811 + PPi + AMP  (cytosol)
   Genes: mpn:MPN422

7. Dihydrolipoamide Dehydrogenase (rxn38078_c), EC 1.8.1.4
   NAD + Dihydrolipoamide <=> NADH + H+ + Lipoamide  (cytosol)
   Genes: mpj:MPNE_0452

8. PYRUVATEDECARB-RXN (rxn38276_c), EC 1.2.4.1
   Lipoamide + Pyruvate + H+ => S-Acetyldihydrolipoamide + CO2  (cytosol)
   Genes: mpn:MPN393 or mpn:MPN392

9. Atp:L-Selenomethione S-Adenosyltransferase (rxn03264_c), EC 2.5.1.6
   Selenomethionine + H2O + ATP <=> Se-Adenosylselenomethionine + Phosphate + PPi + H+  (cytosol)
   Genes: mpn:MPN060

10. Udp-N-Acetyl-D-Galactosamine:D-Glucuronyl-N-Acetyl-1,3-Beta-D-Galactosaminylproteoglycan Beta-1,4-N-Acetylgalactosaminyltransferase (rxn06741_c), EC 2.4.1.175
   D-Glucuronyl-N-acetyl-1,3-beta-D-galactosaminylproteoglycan + UDP-N-acetyl-D-galactosamine <=> N-Acetyl-beta-D-galactosaminyl-1,4-beta-D-glucuronyl-N-acetyl-1,3- beta-D-galactosaminylproteoglycan + UDP  (cytosol)
   Genes: pmu:PM0775

11. Alpha-D-Glucuronate:N-Acetyl-Beta-D-Galactosaminyl-(1->4)-Beta-D-Glucuronosyl-Proteoglycan 3-Beta-Glucuronosyltransferase (rxn07241_c), EC 2.4.1.226
   N-Acetyl-beta-D-galactosaminyl-(1->4)-beta-D- glucuronosylproteoglycan + UDPglucuronate <=> beta-D-Glucuronosyl-(1->3)-N-acetyl-beta-D-galactosaminyl-(1->4)- beta-D-glucuronosylproteoglycan + UDP  (cytosol)
   Genes: pmu:PM0775

12. dTDPglucose 4-epimerase (rxn32605_c), EC 5.1.3.2
   dTDPglucose <=> dTDP-galactose  (cytosol)
   Genes: mpn:MPN257

13. Purine-Nucleoside:Phosphate Ribosyltransferase (rxn01684_c), EC 2.4.2.1
   Purine + Ribose 1-phosphate => Nebularine + Phosphate  (cytosol)
   Genes: mpm:MPNA0620

14. Monocarboxylic acid amide amidohydrolase (rxn06522_c), EC 3.5.1.4
   Monocarboxylic acid amide + H2O <=> NH3 + Carboxylic acid  (cytosol)
   Genes: lagg:B0E33_10030

15. Os03g0599800 protein (rxn21936_c), EC 5.4.99.30
   UDP-L-arabinofuranose <=> UDP-L-arabinose  (cytosol)
   Genes: mpm:MPNA2780

16. FA_Synth (rxn30666_c)
   H2O + 7 ATP + 14 NADPH + 8 Acetyl-CoA + 6 H+ => Palmitate + 14 NADP + 7 ADP + 7 Phosphate + 8 CoA  (cytosol)

17. Hydrogen selenide:NADP+ oxidoreductase (rxn06418_c), EC 1.8.1.2
   3 H2O + 3 NADPH + Selenide => 3 NADP + 10 H+ + Selenite  (cytosol)

18. thiazole phosphate synthesis (rxn09310_c)
   ATP + L-Tyrosine + L-Cysteine + 1-deoxy-D-xylulose5-phosphate => 4-Hydroxy-benzylalcohol + L-Alanine + 4-Methyl-5--2-phosphoethyl-thiazole + H2O + CO2 + PPi + AMP + 2 H+  (cytosol)

19. Protein biosynthesis (protein_rxn)
   0.05 L-Histidine + 0.5 L-Isoleucine + 0.5 L-Leucine + 0.5 L-Lysine + 0.5 L-Threonine + 0.05 L-Tryptophan + 0.5 L-Valine + 0.5 L-Alanine + 0.25 L-Arginine + 0.5 L-Asparagine + 0.5 L-Aspartate + 0.05 L-Cysteine + 0.25 L-Glutamine + 0.5 L-Glutamate + 0.5 Glycine + 0.25 L-Methionine + 0.5 L-Phenylalanine + 0.25 L-Proline + 0.5 L-Serine + 0.25 L-Tyrosine + H2O + 20 ATP => Protein biosynthesis + 20 ADP + 20 Phosphate  (cytosol)

20. Biomass Reaction (biomass_GmNeg)
   0.4 Protein biosynthesis + 0.15 RNA transcription + 0.05 DNA replication + 0.05 Lipid + 0.2 Cofactor Pool + 20 H2O + 20 ATP => Biomass + 20 ADP + 20 Phosphate  (cytosol)

21. 4-hydroxy-benzyl-alcohol dehydrogenase (rxn12239_c)
   NAD + 4-Hydroxy-benzylalcohol => p-Hydroxybenzaldehyde + NADH + H+  (cytosol)

22. myristoyl-glycerol-3-phosphate O-acyltransferase (rxn10203_c), EC 2.3.1.15
   Myristoyl-CoA + Glycerol-3-phosphate => 1-tetradecanoyl-sn-glycerol 3-phosphate + CoA  (cytosol)

23. myristoyl-1-acylglycerol-3-phosphate O-acyltransferase (rxn10212_c), EC 2.3.1.51
   H+ + Myristoyl-CoA + 1-tetradecanoyl-sn-glycerol 3-phosphate => 1,2-ditetradecanoyl-sn-glycerol 3-phosphate + CoA  (cytosol)

24. CDP-diacylglycerol synthetase (n-C14:0) (rxn08307_c), EC 2.7.7.41
   CTP + 1,2-ditetradecanoyl-sn-glycerol 3-phosphate => CDP-1,2-ditetradecanoylglycerol + PPi + H+  (cytosol)

25. Phosphatidylglycerol synthase (n-C14:0) (rxn09109_c), EC 2.7.8.5
   Glycerol-3-phosphate + CDP-1,2-ditetradecanoylglycerol => CMP + Phosphatidylglycerophosphate ditetradecanoyl  (cytosol)

26. Lipid composition (lipid_rxn)
   0.005 Phosphatidylglycerophosphate ditetradecanoyl + 0.005 Phosphatidylglycerophosphate dihexadecanoyl + 0.005 Phosphatidylglycerol dioctadecanoyl + 0.005 Diglucosyl-1,2 dipalmitoylglycerol + 0.005 Diglucosyl-1,2 dimyristoylglycerol + 0.005 Monoglucosyl-1,2 dipalmitoylglycerol + 0.005 Monoglucosyl-1,2 dimyristoylglycerol => Lipid  (cytosol)

27. Phosphatidate phosphatase (n-C14:0) (rxn09063_c), EC 3.1.3.4
   H2O + 1,2-ditetradecanoyl-sn-glycerol 3-phosphate => Phosphate + H+ + 1,2-Diacyl-sn-glycerol ditetradecanoyl  (cytosol)

28. myristoyl-UDP-glucosyltransferase (monoglucosyl) (rxn10281_c)
   1,2-Diacyl-sn-glycerol ditetradecanoyl + UDP-glucose => UDP + Monoglucosyl-1,2 dimyristoylglycerol  (cytosol)

29. myristoyl-UDP-glucosyltransferase (diglucosyl) (rxn10272_c)
   UDP-glucose + Monoglucosyl-1,2 dimyristoylglycerol => UDP + Diglucosyl-1,2 dimyristoylglycerol  (cytosol)

30. Deoxycytidine kinase (rxn38867_c), EC 2.7.1.74
   dGTP + Deoxycytidine => ADP + H+ + dCMP  (cytosol)

31. acetyl-CoA carboxylase carboxyl transferase subunit alpha (rxn11196_c)
   H2O + ATP + CO2 + Acetyl-CoA => Malonyl-CoA + ADP + Phosphate + 2 H+  (cytosol)

32. fatty-acyl-CoA synthase (n-C18:0CoA) (rxn09427_c)
   2 NADPH + 3 H+ + Malonyl-CoA + Palmitoyl-CoA => H2O + 2 NADP + CoA + CO2 + strcoa  (cytosol)

33. stearoyl-1-acylglycerol-3-phosphate O-acyltransferase (rxn10213_c), EC 2.3.1.51
   strcoa + 1-octadecanoyl-sn-glycerol 3-phosphate + H+ => CoA + 1,2-dioctadecanoyl-sn-glycerol 3-phosphate  (cytosol)

34. CDP-diacylglycerol synthetase (n-C18:0) (rxn08311_c), EC 2.7.7.41
   1,2-dioctadecanoyl-sn-glycerol 3-phosphate + CTP => CDP-1,2-dioctadecanoylglycerol + PPi + H+  (cytosol)

35. Phosphatidylglycerol synthase (n-C18:0) (rxn09113_c), EC 2.7.8.5
   Glycerol-3-phosphate + CDP-1,2-dioctadecanoylglycerol => CMP + Phosphatidylglycerophosphate dioctadecanoyl  (cytosol)

36. phosphatidylglycerol phosphate phosphatase (n-C18:0) (rxn09106_c), EC 3.1.3.27
   Phosphatidylglycerophosphate dioctadecanoyl + H2O => Phosphate + H+ + Phosphatidylglycerol dioctadecanoyl  (cytosol)

37. ATP:ammonia phosphotransferase (rxn14341_c), EC 2.7.3.8
   ATP + NH3 => Phosphoramidate + ADP + 2 H+  (cytosol)

38. phosphoramidate:hexose 1-phosphotransferase (rxn15741_c), EC 2.7.1.62
   H+ + Phosphoramidate + ALPHA-D-GLUCOSE => NH3 + Glucose-1-phosphate  (cytosol)

39. aldehyde dehydrogenase (glyoxylate, NAD) (rxn05734_c)
   Glyoxalate + H2O + NAD => Oxalate + NADH + 2 H+  (cytosol)

40. DNA replication (dna_rxn)
   dATP + 0.5 dCTP + TTP + 0.5 dGTP + 4 ATP + H2O => DNA replication + 4 ADP + 4 Phosphate + PPi  (cytosol)

41. Glycerol-3-Phosphate: Acyl-Coa Acyltransferase (16:0) (rxn10202_c), EC 2.3.1.15
   H+ + Glycerol-3-phosphate + Palmitoyl-CoA => 1-hexadecanoyl-sn-glycerol 3-phosphate + CoA  (cytosol)

42. palmitoyl-1-acylglycerol-3-phosphate O-acyltransferase (rxn10211_c), EC 2.3.1.51
   Palmitoyl-CoA + 1-hexadecanoyl-sn-glycerol 3-phosphate => CoA + 1,2-dihexadecanoyl-sn-glycerol 3-phosphate  (cytosol)

43. Phosphatidate phosphatase (n-C16:0) (rxn09065_c), EC 3.1.3.4
   1,2-dihexadecanoyl-sn-glycerol 3-phosphate + H2O => 1,2-Diacyl-sn-glycerol dihexadecanoyl + Phosphate + H+  (cytosol)

44. palmitoyl-UDP-glucosyltransferase (monoglucosyl) (rxn10280_c)
   UDP-glucose + 1,2-Diacyl-sn-glycerol dihexadecanoyl => UDP + Monoglucosyl-1,2 dipalmitoylglycerol  (cytosol)

45. palmitoyl-UDP-glucosyltransferase (diglucosyl) (rxn10271_c)
   UDP-glucose + Monoglucosyl-1,2 dipalmitoylglycerol => UDP + Diglucosyl-1,2 dipalmitoylglycerol  (cytosol)

46. CDP-diacylglycerol synthetase (n-C16:0) (rxn08309_c), EC 2.7.7.41
   CTP + 1,2-dihexadecanoyl-sn-glycerol 3-phosphate => PPi + H+ + CDP-1,2-dihexadecanoylglycerol  (cytosol)

47. Phosphatidylglycerol synthase (n-C16:0) (rxn09111_c), EC 2.7.8.5
   CDP-1,2-dihexadecanoylglycerol + Glycerol-3-phosphate => CMP + Phosphatidylglycerophosphate dihexadecanoyl  (cytosol)

48. rxn11546 (rxn11546_c)
   Glycine => CO2 + 4 H+ + HCN  (cytosol)

49. RXN-9771 (rxn25829_c)
   H2O + Iminoaspartate => NH3 + Oxaloacetate  (cytosol)

50. Lumped reaction for synthesis of pime (rxn10008_c)
   2 H2O + Pyruvate + Oxaloacetate + H+ => 3 O2 + Pimelate  (cytosol)

51. 4-Hydroxybenzoate 3-Monooxygenase [Nad(P)H] (rxn17079_c), EC 1.14.13.33
   O2 + NADH-P-OR-NOP + H+ + 4-Hydroxybenzoate => Protocatechuate + NAD(P)+ + H2O  (cytosol)

52. rxn41952_c
   NADP + PPi + AMP + Allysine => ATP + NADPH + L-2-Aminoadipate  (cytosol)

53. Hydrogen Sulfide Nadp Oxidoreductase (rxn31408_c)
   3 H2O + NADP + H2S => NADPH + 5 H+ + Sulfite  (cytosol)

54. rxn00574 (rxn00574_c)
   H2O + Nitrite => 3 H+ + Nitrate  (cytosol)

55. 4-amino-2-methyl-5-phosphomethylpyrimidine synthetase (rxn10095_c)
   H2O + AIR => 2 Formate + 4 H+ + 4-Amino-5-phosphomethyl-2-methylpyrimidine  (cytosol)

56. RNA transcription (rna_rxn)
   0.5 CTP + 0.5 UTP + 2 ATP + 0.5 GTP + H2O => RNA transcription + 2 ADP + 2 Phosphate + PPi  (cytosol)

57. Cofactor Pool (cofactor_rxn)
   0.005 ABEE + 0.005 Mn2+ + 0.005 BIOT + 0.005 PAN + 0.005 Pyridoxol + 0.005 Folate + 0.005 Nicotinamide + 0.005 Riboflavin + 0.005 Thiamin + 0.005 Co2+ + 0.005 Mg + 0.005 Na+ + 0.005 Ca2+ + 0.005 Fe2+ + 0.005 K+ + 0.005 Cl- + 0.005 Acetyl-CoA + 0.0005 CoA + 0.0005 FAD + 0.005 NAD + 0.005 NADH + 0.005 NADP + 0.005 NADPH + 0.005 ATP + 0.005 ADP + 0.5 Phosphate + 0.005 PPi + 0.005 GTP + 0.005 GDP => Cofactor Pool  (cytosol)

58. Oxidative Phosphorylation (rxn33680_c)
   NADH + 0.5 O2 + ADP + Phosphate + 2 H+ => 2 H2O + ATP + NAD  (cytosol)

59. 1TRANSKETO-RXN (rxn30570_c), EC 2.2.1.1
   ribose-5-phosphate + L-Xylulose 5-phosphate => Glyceraldehyde3-phosphate + Sedoheptulose7-phosphate  (cytosol)

60. RN03_p (rxn34297_c)
   D-Glucose => ALPHA-D-GLUCOSE  (cytosol)

61. Sulfite Oxidase (rxn34006_c), EC 1.8.3.1
   Sulfate + H+ => 0.5 O2 + Sulfite  (cytosol)